One subsystem of AGORA2 Klebsiella pneumoniae subsp pneumoniae KPNIH17, a genome-scale metabolic model of Klebsiella pneumoniae subsp pneumoniae KPNIH17, version 2.01: 6 reactions and 11 genes.
Reactions are grouped by the subsystem they have in other AGORA2 strains.

reaction | equation | compartment | EC | gene rule | PMID
Dimethylallyltranstransferase | Dimethylallyl diphosphate + Isopentenyl diphosphate => Geranyl diphosphate + Diphosphate | cytoplasm | 2.5.1.1 | (KPNIH17_RS23180 or WP_002918380.1) and (KPNIH17_RS21865 or WP_004151341.1) and unknown genes | -
Geranyltranstransferase | Geranyl diphosphate + Isopentenyl diphosphate => Farnesyl diphosphate + Diphosphate | cytoplasm | 2.5.1.10 | unknown genes and (KPNIH17_RS23180 or WP_002918380.1) and (KPNIH17_RS21865 or WP_004151341.1)) or KPNIH17_RS21865 or WP_004151341.1 | -
Farnesyltranstransferase | Farnesyl diphosphate + Isopentenyl diphosphate => 2-trans,6-trans,10-trans-geranylgeranyl diphosphate(3-) + Diphosphate | cytoplasm | 2.5.1.29 | WP_002918380.1 or KPNIH17_RS23180 | -
Farnesyltranstransferase (Trans, Trans, Cis-Geranylgeranyl Diphosphate-Generating) | Farnesyl diphosphate + Isopentenyl diphosphate => Diphosphate + trans,trans,cis-Geranylgeranyl diphosphate | cytoplasm | 2.5.1.- | KPNIH17_RS07065 | -
Squalene epoxidase (nad[c]) | proton + Nicotinamide adenine dinucleotide - reduced + O2 + squalene => (S)-2,3-epoxysqualene + Water + Nicotinamide adenine dinucleotide | cytoplasm | - | WP_004151785.1 or WP_002907759.1 or WP_002907771.1 or WP_002882894.1 | -
(S)-2,3-epoxysqualene synthase | lanosterol => (S)-2,3-epoxysqualene | cytoplasm | 5.4.99.7 | KPNIH17_RS12850 or WP_004151233.1 | -

Genes: KPNIH17_RS23180, WP_002918380.1, KPNIH17_RS21865, WP_004151341.1, KPNIH17_RS07065, WP_004151785.1, WP_002907759.1, WP_002907771.1, WP_002882894.1, KPNIH17_RS12850, WP_004151233.1

Subsystem: Cholesterol metabolism